Pathway: Sulfur cycle - Cryptococcus gattii
KEGG pathway cgi01320
Organism: Cryptococcus gattii (Eukaryotes > Fungi > Basidiomycetes > Tremellomycetes)
Genes are placed on KEGG's reference pathway by orthology. The organism may not use every step.
Class: Pathway map

Assimilatory sulfate reduction, sulfate => H2S (module M00176, complete in this genome)
1. Sulfate => Adenylyl sulfate. ATP + Sulfate <=> Diphosphate + Adenylyl sulfate (R00529, EC 2.7.7.4). Catalysed by sulfate adenylyltransferase: CGB_H4470C.
2. Adenylyl sulfate => 3'-Phosphoadenylyl sulfate. ATP + Adenylyl sulfate <=> ADP + 3'-Phosphoadenylyl sulfate (R00509, EC 2.7.1.25). Catalysed by adenylylsulfate kinase: CGB_E4380C.
3. 3'-Phosphoadenylyl sulfate => Sulfite. Thioredoxin + 3'-Phosphoadenylyl sulfate <=> Thioredoxin disulfide + Sulfite + Adenosine 3',5'-bisphosphate (R02021, EC 1.8.4.8). Catalysed by phosphoadenosine phosphosulfate reductase: CGB_A2260W.
4. Sulfite => Hydrogen sulfide. Hydrogen sulfide + 3 NADP+ + 3 H2O <=> Sulfite + 3 NADPH + 3 H+ (R00858, EC 1.8.1.2). Catalysed by sulfite reductase (NADPH) flavoprotein alpha-component: CGB_G1070C; sulfite reductase (NADPH) hemoprotein beta-component: CGB_D1520C.

Further reactions
- Hydrogen sulfide => L-Cysteine. O-Acetyl-L-serine + Hydrogen sulfide <=> L-Cysteine + Acetate (R00897, EC 2.5.1.47). Catalysed by cysteine synthase: CGB_D1110W, CGB_L3200W.

Modules complete in this genome
- Assimilatory sulfate reduction, sulfate => H2S (M00176)
